CMP-3-deoxy-D-manno-octulosonate biosynthesis in Bacteroides thetaiotaomicron
Subsystem of Generated by homology with MetaCyc database (JunGeng/Microbiota-D3), a genome-scale metabolic model of Bacteroides thetaiotaomicron. It holds 3 reactions and 3 genes.

reaction | equation | compartment | EC | gene rule | PMID
KDO-8PSYNTH-RXN: 3-deoxy-D-manno-octulosonate 8-phosphate synthase;3-deoxy-8-phosphooctulonate synthase | D-arabinofuranose 5-phosphate + phosphoenolpyruvate + H2O => 3-deoxy-D-manno-octulosonate 8-phosphate + phosphate | system | 2.5.1.55 | NP_813232.1 | -
KDO-8PPHOSPHAT-RXN: 3-deoxy-D-manno-octulosonate 8-phosphate phosphatase | 3-deoxy-D-manno-octulosonate 8-phosphate + H2O => 3-deoxy-alpha-D-manno-2-octulosonate + phosphate | system | 3.1.3.45 | NP_810590.1 | -
DARAB5PISOM-RXN: arabinose-5-phosphate isomerase;D-arabinose 5-phosphate isomerase | aldehydo-D-arabinose 5-phosphate <=> D-ribulose 5-phosphate | system | 5.3.1.13 | NP_812218.1 | -